Community_model_SEED_model (cshenry/fba_tools): adenosylcobalamin biosynthesis II (aerobic)
Organism: an organism or community that the file does not name
4 reactions and 3 genes.
The model file names no subsystems; reactions are grouped by the subsystem or pathway that their identifiers have in BiGG, VMH, KEGG or MetaCyc, so a group may be only a fragment of its pathway.

- S-Adenosyl-L-methionine + UroporphyrinogenIII ⇌ S-Adenosyl-homocysteine + H+ + Precorrin 1 in the cytosol_1. S adenosyl L methionine uroporphyrinogen III C methyltransferase c1 (EC 2.1.1.107), encoded by CCESR16_IDBA.bin.002.genome.CDS.2607 or CCESR16_IDBA.bin.002.genome.CDS.4365.
- S-Adenosyl-L-methionine + Precorrin 1 ⇌ S-Adenosyl-homocysteine + Precorrin 2 in the cytosol_1. S adenosyl L methionine precorrin 1 C methyltransferase c1 (EC 2.1.1.107), encoded by CCESR16_IDBA.bin.002.genome.CDS.4365 or CCESR16_IDBA.bin.002.genome.CDS.2607.
- S-Adenosyl-L-methionine + UroporphyrinogenIII ⇌ S-Adenosyl-homocysteine + H+ + Precorrin 1 in the cytosol_2. S adenosyl L methionine uroporphyrinogen III C methyltransferase c2 (EC 2.1.1.107), encoded by CCESR16_IDBA.bin.001.genome.CDS.6183.
- S-Adenosyl-L-methionine + Precorrin 1 ⇌ S-Adenosyl-homocysteine + Precorrin 2 in the cytosol_2. S adenosyl L methionine precorrin 1 C methyltransferase c2 (EC 2.1.1.107), encoded by CCESR16_IDBA.bin.001.genome.CDS.6183.

Genes: CCESR16_IDBA.bin.002.genome.CDS.2607, CCESR16_IDBA.bin.002.genome.CDS.4365, CCESR16_IDBA.bin.001.genome.CDS.6183